. (ModelSEED/MicrobiomeNotebooks): Reactions with no subsystem (part 2 of 2)
Organism: Mediterraneibacter gnavus ATCC 29149
293 reactions and 230 genes.

- ATP + 1,2-Diisopentadecanoyl-sn-glycerol <=> ADP + 1,2-diisopentadecanoyl-sn-glycerol 3-phosphate in the cytosol. isopentadecanoyl-Diacylglycerol kinase (EC 2.7.1.107), encoded by MMHOAN_10690 or MMHOAN_12335 or MMHOAN_12950.
- CTP + 1,2-diisopentadecanoyl-sn-glycerol 3-phosphate => PPi + H+ + CDP-1,2-diisopentadecanoylglycerol in the cytosol. isopentadecanoyl-phosphatidate cytidylyltransferase (EC 2.7.7.41), encoded by MMHOAN_04560.
- ATP + 1,2-Diacyl-sn-glycerol dioctadec-11-enoyl <=> ADP + 1,2-dioctadec-11-enoyl-sn-glycerol 3-phosphate in the cytosol. diacylglycerol kinase (n-C18:1) (EC 2.7.1.107), encoded by MMHOAN_10690 or MMHOAN_12335 or MMHOAN_12950.
- CTP + 1,2-dioctadec-11-enoyl-sn-glycerol 3-phosphate => PPi + H+ + CDP-1,2-dioctadec-11-enoylglycerol in the cytosol. CDP-diacylglycerol synthetase (n-C18:1) (EC 2.7.7.41), encoded by MMHOAN_04560.
- ATP + 1,2-Diacyl-sn-glycerol dihexadecanoyl => ADP + 1,2-dihexadecanoyl-sn-glycerol 3-phosphate in the cytosol. diacylglycerol kinase (n-C16:0) (EC 2.7.1.107), encoded by MMHOAN_10690 or MMHOAN_12335 or MMHOAN_12950.
- CTP + 1,2-dihexadecanoyl-sn-glycerol 3-phosphate => PPi + H+ + CDP-1,2-dihexadecanoylglycerol in the cytosol. CDP-diacylglycerol synthetase (n-C16:0) (EC 2.7.7.41), encoded by MMHOAN_04560.
- NADPH + H+ + 4-methyl-3-oxo-pentanoyl-ACP <=> NADP + 4-methyl-3-hydroxy-pentanoyl-ACP in the cytosol. 4-methyl-3-oxo-pentanoyl-ACP:NADP+ oxidoreductase (EC 1.1.1.0), encoded by MMHOAN_12175 or MMHOAN_12805.
- NADPH + H+ + 10-methyl-3-oxo-undecanoyl-ACP <=> NADP + 10-methyl-3-hydroxy-undecanoyl-ACP in the cytosol. 10-methyl-3-oxo-undecanoyl-ACP:NADP+ oxidoreductase (EC 1.1.1.0), encoded by MMHOAN_12175 or MMHOAN_12805.
- NADPH + H+ + 5-methyl-3-oxo-hexanoyl-ACP <=> NADP + 5-methyl-3-hydroxy-hexanoyl-ACP in the cytosol. 5-methyl-3-oxo-hexanoyl-ACP:NADP+ oxidoreductase (EC 1.1.1.0), encoded by MMHOAN_12175 or MMHOAN_12805.
- 5-methyl-3-hydroxy-hexanoyl-ACP <=> H2O + 5-methyl-trans-hex-2-enoyl-ACP in the cytosol. 5-methyl-3-hydroxy-hexanoyl-ACP hydro-lyase (EC 4.2.1.0), encoded by MMHOAN_12790.
- ATP + NH3 + Undecaprenyl-diphospho-N-acetylmuramoyl-(N-acetylglucosamine)-L-alanyl-D-glutamyl-L-lysyl-D-alanyl-D-alanine => ADP + Phosphate + H+ + Undecaprenyl-diphospho-N-acetylmuramoyl-(N-acetylglucosamine)-L-alanyl-D-glutaminyl-L-lysyl-D-alanyl-D-alanine in the cytosol. Undecaprenyl-diphospho-N-acetylmuramoyl-(N-acetylglucosamine)- (EC 6.3.1.2), encoded by MMHOAN_02670.
- H+ + dATP + GMP <=> GDP + dADP in the cytosol. guanylate kinase (GMP:dATP), encoded by MMHOAN_00145 or MMHOAN_07270.
- H2O + Brachiose => 2 D-Glucose in the cytosol. Isomaltose 6-alpha-D-glucanohydrolase (EC 3.2.1.10), encoded by MMHOAN_12710.
- UDP-glucose + 1,2-Diisotetradecanoyl-sn-glycerol <=> UDP + Monoglucosyl-1,2 diisotetradecanoylglycerol in the cytosol. isotetradecanoyl-UDP-glucosyltransferase (monoglucosyl), encoded by MMHOAN_10790.
- UDP-glucose + Monoglucosyl-1,2 diisotetradecanoylglycerol <=> UDP + Diglucosyl-1,2 diisotetradecanoylglycerol in the cytosol. isotetradecanoyl-UDP-glucosyltransferase (diglucosyl), encoded by MMHOAN_10790.
- (R)-3-hydroxy-cis-dodec-5-enoyl-[acyl-carrier protein] <=> H2O + trans-3-cis-5-dodecenoyl-[acyl-carrier protein] in the cytosol. 3-hydroxyacyl-[acyl-carrier-protein] dehydratase (n-C12:1) (EC 4.2.1.61), encoded by MMHOAN_12790.
- H2O + two linked disacharide pentapeptide and tetrapeptide murein units (uncrosslinked, middle of chain) <=> D-Alanine + two linked disacharide tetrapeptide murein units (uncrosslinked, middle of chain) in the cytosol. murein D,D-carboxypeptidase (murein5p4p) (periplasm) (EC 3.4.16.4), encoded by MMHOAN_01120 or MMHOAN_06120 or MMHOAN_07605 or MMHOAN_08665 or MMHOAN_08685 or MMHOAN_09560.
- H2O + two disacharide linked murein units, pentapeptide crosslinked tetrapeptide (A2pm->D-ala) (middle of chain) <=> D-Alanine + two disacharide linked murein units, tetrapeptide corsslinked tetrapeptide (A2pm->D-ala) (middle of chain) in the cytosol. murein D,D-carboxypeptidase (murein5px4p) (periplasm) (EC 3.4.16.4), encoded by MMHOAN_01120 or MMHOAN_06120 or MMHOAN_07605 or MMHOAN_08665 or MMHOAN_08685 or MMHOAN_09560.
- H2O + two disacharide linked murein units, tetrapeptide corsslinked tetrapeptide (A2pm->D-ala) (middle of chain) <=> two linked disacharide tetrapeptide murein units (uncrosslinked, middle of chain) in the cytosol. murein D,D-endopeptidase (murein4px4p) (periplasm), encoded by MMHOAN_01120 or MMHOAN_06120 or MMHOAN_07605 or MMHOAN_08665 or MMHOAN_08685 or MMHOAN_09560.
- 2 H2O + Arabinan => 3 L-Arabinose in the cytosol. alpha-N-arabinofuranosidase (EC 3.2.1.55), encoded by MMHOAN_12840.
- NADPH + H+ + 7-methyl-3-oxo-octanoyl-ACP <=> NADP + 7-methyl-3-hydroxy-octanoyl-ACP in the cytosol. 7-methyl-3-oxo-octanoyl-ACP:NADP+ oxidoreductase (EC 1.1.1.0), encoded by MMHOAN_12175 or MMHOAN_12805.
- 7-methyl-3-hydroxy-octanoyl-ACP <=> H2O + 7-methyl-trans-oct-2-enoyl-ACP in the cytosol. 7-methyl-3-hydroxy-octanoyl-ACP hydro-lyase (EC 4.2.1.0), encoded by MMHOAN_12790.
- H2O + NAD + Aminoacetaldehyde => NADH + Glycine + 2 H+ in the cytosol. aldehyde dehydrogenase (aminoacetaldehyde, NAD), encoded by MMHOAN_00910 or MMHOAN_13425.
- H2O + Ala-Leu => L-Alanine + L-Leucine in the cytosol. aminopeptidase (EC 3.4.13.18), encoded by MMHOAN_14465 or MMHOAN_14200.
- Prenol-45n teichoic acid-glucose substituted + Peptidoglycan polymer (n-1 subunits) <=> H+ + Undecaprenylphosphate + glycerol teichoic acid (n=45), linked, glucose substituted in the cytosol. Teichoic acid (glucose substituted) export (EC 3.6.3.40), encoded by MMHOAN_02640 or MMHOAN_05270.
- Prenol-45n teichoic acid + Peptidoglycan polymer (n-1 subunits) <=> H+ + Undecaprenylphosphate + glycerol teichoic acid (n=45), linked, unsubstituted in the cytosol. Teichoic acid (unsubstituted) export (EC 3.6.3.40), encoded by MMHOAN_02640 or MMHOAN_05270.
- Prenol-45n teichoic acid-alanine substituted + Peptidoglycan polymer (n-1 subunits) <=> H+ + Undecaprenylphosphate + glycerol teichoic acid (n=45), linked, D-ala substituted in the cytosol. Teichoic acid (D-alanine substituted) export (EC 3.6.3.40), encoded by MMHOAN_02640 or MMHOAN_05270.
- NADPH + H+ + 14-methyl-3-oxo-pentadecanoyl-ACP <=> NADP + 14-methyl-3-hydroxy-pentadecanoyl-ACP in the cytosol. 14-methyl-3-oxo-pentadecanoyl-ACP:NADP+ oxidoreductase (EC 1.1.1.0), encoded by MMHOAN_12175 or MMHOAN_12805.
- UDP-glucose + 1,2-Diacyl-sn-glycerol dioctadecanoyl <=> UDP + Monoglucosyl-1,2 distearoylglycerol in the cytosol. stearoyl-UDP-glucosyltransferase (monoglucosyl), encoded by MMHOAN_10790.
- UDP-glucose + Monoglucosyl-1,2 distearoylglycerol <=> UDP + Diglucosyl-1,2 distearoylglycerol in the cytosol. stearoyl-UDP-glucosyltransferase (diglucosyl), encoded by MMHOAN_10790.
- ATP + Phosphate <=> ADP + PPi in the cytosol. polyphosphate kinase (EC 2.7.4.1), encoded by MMHOAN_03780 or MMHOAN_09795.
- NADP + GDP-L-rhamnose <=> NADPH + H+ + GDP-4-oxo-L-rhamnose in the cytosol. dTDP-6-deoxy-L-mannose:NADP+ 4-oxidoreductase (EC 1.1.1.133), encoded by MMHOAN_05295.
- NADPH + H+ + 6-methyl-3-oxo-octanoyl-ACP <=> NADP + 6-methyl-3-hydroxy-octanoyl-ACP in the cytosol. 6-methyl-3-oxo-octanoyl-ACP:NADP+ oxidoreductase (EC 1.1.1.0), encoded by MMHOAN_12175 or MMHOAN_12805.
- H2O + N-Acetyl-D-glucosamine(anhydrous)N-Acetylmuramyl-tripeptide <=> L-alanine-D-glutamate-meso-2,6-diaminoheptanedioate + N-Acetyl-D-glucosamine(anhydrous)N-Acetylmuramic acid in the cytosol. N-Acetyl-D-glucosamine(anhydrous)N-Acetylmuramyl-tripeptide amidase, encoded by MMHOAN_02550 or MMHOAN_03610 or MMHOAN_05245 or MMHOAN_07230 or MMHOAN_12985 or MMHOAN_14270 or MMHOAN_15065.
- H2O + 1,6-anhydrous-N-Acetylmuramyl-tripeptide <=> L-alanine-D-glutamate-meso-2,6-diaminoheptanedioate + 1,6-anhydrous-N-Acetylmuramate in the cytosol. anhydrous-N-Acetylmuramyl-tripeptide amidase, encoded by MMHOAN_02550 or MMHOAN_03610 or MMHOAN_05245 or MMHOAN_07230 or MMHOAN_12985 or MMHOAN_14270 or MMHOAN_15065.
- H2O + 1,6-anhydrous-N-Acetylmuramyl-tetrapeptide <=> L-alanine-D-glutamate-meso-2,6-diaminoheptanedioate-D-alanine + 1,6-anhydrous-N-Acetylmuramate in the cytosol. anhydrous-N-Acetylmuramyl-tetrapeptide amidase, encoded by MMHOAN_02550 or MMHOAN_03610 or MMHOAN_05245 or MMHOAN_07230 or MMHOAN_12985 or MMHOAN_14270 or MMHOAN_15065.
- H2O + N-Acetyl-D-glucosamine(anhydrous)N-Acetylmuramyl-tetrapeptide <=> L-alanine-D-glutamate-meso-2,6-diaminoheptanedioate-D-alanine + N-Acetyl-D-glucosamine(anhydrous)N-Acetylmuramic acid in the cytosol. N-Acetyl-D-glucosamine(anhydrous)N-Acetylmuramyl-tetrapeptide amidase, encoded by MMHOAN_02550 or MMHOAN_03610 or MMHOAN_05245 or MMHOAN_07230 or MMHOAN_12985 or MMHOAN_14270 or MMHOAN_15065.
- NADPH + H+ + 12-methyl-3-oxo-tetra-decanoyl-ACP <=> NADP + 12-methyl-3-hydroxy-tetra-decanoyl-ACP in the cytosol. 12-methyl-3-oxo-tetra-decanoyl-ACP:NADP+ oxidoreductase (EC 1.1.1.0), encoded by MMHOAN_12175 or MMHOAN_12805.
- ATP + 1,2-Diisohexadecanoyl-sn-glycerol => ADP + 1,2-diisohexadecanoyl-sn-glycerol 3-phosphate in the cytosol. isohexadecanoyl-Diacylglycerol kinase (EC 2.7.1.107), encoded by MMHOAN_10690 or MMHOAN_12335 or MMHOAN_12950.
- CTP + 1,2-diisohexadecanoyl-sn-glycerol 3-phosphate => PPi + H+ + CDP-1,2-diisohexadecanoylglycerol in the cytosol. isohexadecanoyl-phosphatidate cytidylyltransferase (EC 2.7.7.41), encoded by MMHOAN_04560.
- H2O + 2-Acyl-sn-glycero-3-phosphoglycerol tetradec-7-enoyl => H+ + Glycerophosphoglycerol + tetradecenoate in the cytosol. Lysophospholipase L2 (2-acylglycerophosphoglycerol, n-C14:1) (EC 3.1.1.5), encoded by MMHOAN_12910 or MMHOAN_14875.
- ATP + 1,2-Diacyl-sn-glycerol dioctadecanoyl => ADP + 1,2-dioctadecanoyl-sn-glycerol 3-phosphate in the cytosol. diacylglycerol kinase (n-C18:0) (EC 2.7.1.107), encoded by MMHOAN_10690 or MMHOAN_12335 or MMHOAN_12950.
- CTP + 1,2-dioctadecanoyl-sn-glycerol 3-phosphate => PPi + H+ + CDP-1,2-dioctadecanoylglycerol in the cytosol. CDP-diacylglycerol synthetase (n-C18:0) (EC 2.7.7.41), encoded by MMHOAN_04560.
- NADPH + H+ + 14-methyl-3-oxo-hexa-decanoyl-ACP <=> NADP + 14-methyl-3-hydroxy-hexa-decanoyl-ACP in the cytosol. 14-methyl-3-oxo-hexa-decanoyl-ACP:NADP+ oxidoreductase (EC 1.1.1.0), encoded by MMHOAN_12175 or MMHOAN_12805.
- 14-methyl-3-hydroxy-hexa-decanoyl-ACP <=> H2O + 14-methyl-trans-hexa-dec-2-enoyl-ACP in the cytosol. 14-methyl-3-hydroxy-hexa-decanoyl-ACP hydro-lyase (EC 4.2.1.0), encoded by MMHOAN_12790.
- H2O + Adenosine 3-5-bisphosphate => Phosphate + AMP in the cytosol. Adenosine 3',5'-bisphosphate 3'-phosphohydrolase (EC 3.1.3.7), encoded by MMHOAN_09300.
- ATP + 1-Deoxy-D-xylulose => ADP + H+ + 1-deoxy-D-xylulose5-phosphate in the cytosol. 1-Deoxy-D-xylulose kinase (EC 2.7.1.-), encoded by MMHOAN_02500 or MMHOAN_03070 or MMHOAN_03125 or MMHOAN_14575.
- 5 H2O + Dextrin => 6 D-Glucose in the cytosol. Maltodextrin glucosidase (dextrin), encoded by MMHOAN_12710.
- H2O + 1,3-Bisphospho-D-glycerate => Phosphate + H+ + 3-Phosphoglycerate in the cytosol. 3-Phospho-D-glyceroyl phosphate phosphohydrolase (EC 3.6.1.7), encoded by MMHOAN_01055.
- NADPH + H+ + 11-methyl-3-oxo-dodecanoyl-ACP <=> NADP + 11-methyl-3-hydroxy-dodecanoyl-ACP in the cytosol. 11-methyl-3-oxo-dodecanoyl-ACP:NADP+ oxidoreductase (EC 1.1.1.0), encoded by MMHOAN_12175 or MMHOAN_12805.
- 11-methyl-3-hydroxy-dodecanoyl-ACP <=> H2O + 11-methyl-trans-dodec-2-enoyl-ACP in the cytosol. 11-methyl-3-hydroxy-dodecanoyl-ACP hydro-lyase (EC 4.2.1.0), encoded by MMHOAN_12790.
- NADPH + H+ + 15-methyl-3-oxo-hexa-decanoyl-ACP <=> NADP + 15-methyl-3-hydroxy-hexa-decanoyl-ACP in the cytosol. 15-methyl-3-oxo-hexa-decanoyl-ACP:NADP+ oxidoreductase (EC 1.1.1.0), encoded by MMHOAN_12175 or MMHOAN_12805.
- 15-methyl-3-hydroxy-hexa-decanoyl-ACP <=> H2O + 15-methyl-trans-hexa-dec-2-enoyl-ACP in the cytosol. 15-methyl-3-hydroxy-hexa-decanoyl-ACP hydro-lyase (EC 4.2.1.0), encoded by MMHOAN_12790.
- ATP + D-Fructose => ADP + H+ + D-fructose-6-phosphate in the cytosol. ATP:D-fructose 6-phosphotransferase (EC 2.7.1.1, 2.7.1.4), encoded by MMHOAN_02045.
- D-glucose-6-phosphate <=> D-fructose-6-phosphate in the cytosol. D-glucose-6-phosphate aldose-ketose-isomerase (EC 5.3.1.9), encoded by MMHOAN_14945.
- H2O + Arbutin-6P <=> D-glucose-6-phosphate + Quinol in the cytosol. Arbutin 6-phosphate glucohydrolase (EC 3.2.1.86), encoded by MMHOAN_02450 or MMHOAN_04350 or MMHOAN_05915 or MMHOAN_08160 or MMHOAN_09735 or MMHOAN_12125 or MMHOAN_12650 or MMHOAN_14390.
- UDP-glucose + 1,2-Diisoheptadecanoyl-sn-glycerol <=> UDP + Monoglucosyl-1,2 diisoheptadecanoylglycerol in the cytosol. isoheptadecanoyl-UDP-glucosyltransferase (monoglucosyl), encoded by MMHOAN_10790.
- UDP-glucose + Monoglucosyl-1,2 diisoheptadecanoylglycerol <=> UDP + Diglucosyl-1,2 diisoheptadecanoylglycerol in the cytosol. isoheptadecanoyl-UDP-glucosyltransferase (diglucosyl), encoded by MMHOAN_10790.
- H+ + Octadecenoyl-ACP + 1-octadec-11-enoyl-sn-glycerol 3-phosphate => ACP + 1,2-dioctadec-11-enoyl-sn-glycerol 3-phosphate in the cytosol. 1-octadec-7-enoyl-sn-glycerol 3-phosphate O-acyltransferase (n-C18:1) (EC 2.3.1.51), encoded by MMHOAN_00050 or MMHOAN_13800.
- H2O + Salicin-6P => D-glucose-6-phosphate + Saligenin in the cytosol. 6-phospho-beta-glucosidase, encoded by MMHOAN_02450 or MMHOAN_04350 or MMHOAN_05915 or MMHOAN_08160 or MMHOAN_09735 or MMHOAN_12125 or MMHOAN_12650 or MMHOAN_14390.
- ATP + 1,2-Diisoheptadecanoyl-sn-glycerol <=> ADP + 1,2-diisoheptadecanoyl-sn-glycerol 3-phosphate in the cytosol. isoheptadecanoyl-Diacylglycerol kinase (EC 2.7.1.107), encoded by MMHOAN_10690 or MMHOAN_12335 or MMHOAN_12950.
- CTP + 1,2-diisoheptadecanoyl-sn-glycerol 3-phosphate => PPi + H+ + CDP-1,2-diisoheptadecanoylglycerol in the cytosol. isoheptadecanoyl-phosphatidate cytidylyltransferase (EC 2.7.7.41), encoded by MMHOAN_04560.
- R-3-Hydroxyoctadecanoyl-acyl-carrierprotein- <=> H2O + trans-octadec-2-enoyl-[acyl-carrier protein] in the cytosol. 3-hydroxyacyl-[acyl-carrier-protein] dehydratase (n-C18:0) (EC 4.2.1.61), encoded by MMHOAN_12790.
- NADH + H+ + trans-octadec-2-enoyl-[acyl-carrier protein] <=> NAD + Octadecanoyl-ACP in the cytosol. enoyl-[acyl-carrier-protein] reductase (NADH) (n-C18:0) (EC 1.3.1.9), encoded by MMHOAN_12815.
- 45 UDPglucuronate + 45 UDP-N-acetyl-D-galactosamine <=> 45 UDP + 45 UMP + teichuronic acid (GlcA + GalNac, 45 repeating unit) in the cytosol. teichuronic acid (n=45), unlinked, GalNAc-GlcA repeated, encoded by MMHOAN_00410.
- ALCTT <=> 2-Oxo-3-hydroxyisovalerate in the cytosol. 2-Acetolactate methylmutase (EC 5.4.99.3), encoded by MMHOAN_09380.
- hexadecanoyl-acp + Malonyl-acyl-carrierprotein- => CO2 + ACP + 3-Oxooctodecanoyl-ACP in the cytosol. 3-Oxooctodecanoyl-ACP:malonyl-[acyl-carrier-protein] C-acyltransferase (decarboxylating) (EC 2.3.1.0), encoded by MMHOAN_12800.
- NADPH + H+ + 3-Oxooctodecanoyl-ACP <=> NADP + 3-Hydroxyoctodecanoyl-ACP in the cytosol. 3-Hydroxyoctodecanoyl-ACP:NADP+ oxidoreductase (EC 1.1.1.0), encoded by MMHOAN_12175 or MMHOAN_12805 or MMHOAN_12805 or MMHOAN_02825.
- 3-Hydroxyoctodecanoyl-ACP <=> H2O + trans-Octodec-2-enoyl-ACP in the cytosol. trans-Octodec-2-enoyl-ACP hydro-lyase (EC 4.2.1.0), encoded by MMHOAN_12790.
- ATP + 1,2-Dianteisopentadecanoyl-sn-glycerol <=> ADP + 1,2-dianteisopentadecanoyl-sn-glycerol 3-phosphate in the cytosol. anteisopentadecanoyl-Diacylglycerol kinase (EC 2.7.1.107), encoded by MMHOAN_10690 or MMHOAN_12335 or MMHOAN_12950.
- CTP + 1,2-dianteisopentadecanoyl-sn-glycerol 3-phosphate => PPi + H+ + CDP-1,2-dianteisopentadecanoylglycerol in the cytosol. anteisopentadecanoyl-phosphatidate cytidylyltransferase (EC 2.7.7.41), encoded by MMHOAN_04560.
- NADPH + H+ + 9-methyl-3-oxo-decanoyl-ACP <=> NADP + 9-methyl-3-hydroxy-decanoyl-ACP in the cytosol. 9-methyl-3-oxo-decanoyl-ACP:NADP+ oxidoreductase (EC 1.1.1.0), encoded by MMHOAN_12175 or MMHOAN_12805.
- 0.516638 dATP + 0.516638 dCTP + 0.516638 dGTP + 0.516638 TTP => DNA + 2.06655 PPi in the cytosol. DNA synthesis, encoded by (MMHOAN_01695 or MMHOAN_13150) and (MMHOAN_01550 or MMHOAN_13750) and MMHOAN_00005 and MMHOAN_00025 and MMHOAN_14455 and MMHOAN_06215 and MMHOAN_00185 and MMHOAN_00010 and MMHOAN_14520 and MMHOAN_08670 and MMHOAN_00030 and MMHOAN_08675 and MMHOAN_03575 and MMHOAN_00935 and (MMHOAN_06215 or MMHOAN_06675) and MMHOAN_05545 and MMHOAN_05830 and (MMHOAN_04715 or MMHOAN_08015 or MMHOAN_08745 or MMHOAN_14150) and MMHOAN_11095 and (MMHOAN_00255 or MMHOAN_07100).
- H2O + 2-Acyl-sn-glycero-3-phosphoethanolamine tetradec-7-enoyl => H+ + Glycerophosphoethanolamine + tetradecenoate in the cytosol. Lysophospholipase L2 (2-acylglycerophosphoethanolamine, n-C14:1) (EC 3.1.1.5), encoded by MMHOAN_12910 or MMHOAN_14875.
- Isopentenyldiphosphate + pendp => PPi + H+ + all-trans-Hexaprenyl diphosphate in the cytosol. PPTT (EC 2.5.1.-, 2.5.1.33), encoded by MMHOAN_08480.
- Isopentenyldiphosphate + all-trans-Hexaprenyl diphosphate => PPi + H+ + all-trans-Heptaprenyl diphosphate in the cytosol. trans-hexaprenyltranstransferase (EC 2.5.1.-, 2.5.1.30), encoded by MMHOAN_08480.
- H2O + Glycerone-phosphate => Phosphate + Glycerone in the cytosol. Glycerone phosphate phosphohydrolase (alkaline optimum) (EC 3.1.3.1, 3.1.3.2), encoded by MMHOAN_00980.
- H2O + H+ + L-2-Lysophosphatidylethanolamine => Glycerophosphoethanolamine + ocdca in the cytosol. Lysophospholipase L1 (2-acylglycerophosphoethanolamine, n-C18:0) (periplasm) (EC 3.1.1.5), encoded by MMHOAN_12910 or MMHOAN_14875.
- UDP-glucose + 1,2-Diisohexadecanoyl-sn-glycerol <=> UDP + Monoglucosyl-1,2 diisohexadecanoylglycerol in the cytosol. isohexadecanoyl-UDP-glucosyltransferase (monoglucosyl), encoded by MMHOAN_10790.
- UDP-glucose + Monoglucosyl-1,2 diisohexadecanoylglycerol <=> UDP + Diglucosyl-1,2 diisohexadecanoylglycerol in the cytosol. isohexadecanoyl-UDP-glucosyltransferase (diglucosyl), encoded by MMHOAN_10790.
- UDP-glucose + 1,2-Diacyl-sn-glycerol dihexadecanoyl <=> UDP + Monoglucosyl-1,2 dipalmitoylglycerol in the cytosol. palmitoyl-UDP-glucosyltransferase (monoglucosyl), encoded by MMHOAN_10790.
- UDP-glucose + Monoglucosyl-1,2 dipalmitoylglycerol <=> UDP + Diglucosyl-1,2 dipalmitoylglycerol in the cytosol. palmitoyl-UDP-glucosyltransferase (diglucosyl), encoded by MMHOAN_10790.
- H2O + 2-tetradec-7-enoyl-sn-glycerol 3-phosphate => 2 H+ + Glycerol-3-phosphate + tetradecenoate in the cytosol. Lysophospholipase L2 (2-acylglycerophosphotidate, n-C14:1) (EC 3.1.1.5), encoded by MMHOAN_12910 or MMHOAN_14875.
- H2O + three disacharide linked murein units (tetrapeptide crosslinked tetrapeptide (A2pm->D-ala) & tetrapeptide corsslinked tetrapeptide (A2pm->D-ala)) (middle of chain) <=> three disacharide linked murein units (tetrapeptide crosslinked tetrapeptide (A2pm->D-ala), one uncrosslinked tetrapaptide) (middle of chain) in the cytosol. murein D,D-endopeptidase (murein4px4px4p) (periplasm), encoded by MMHOAN_01120 or MMHOAN_06120 or MMHOAN_07605 or MMHOAN_08665 or MMHOAN_08685 or MMHOAN_09560.
- ATP + 1,2-Diacyl-sn-glycerol didodecanoyl => ADP + 1,2-didodecanoyl-sn-glycerol 3-phosphate in the cytosol. diacylglycerol kinase (n-C12:0) (EC 2.7.1.107), encoded by MMHOAN_10690 or MMHOAN_12335 or MMHOAN_12950.
- CTP + 1,2-didodecanoyl-sn-glycerol 3-phosphate => PPi + H+ + CDP-1,2-didodecanoylglycerol in the cytosol. CDP-diacylglycerol synthetase (n-C12:0) (EC 2.7.7.41), encoded by MMHOAN_04560.
- NADPH + H+ + 6-methyl-3-oxo-heptanoyl-ACP <=> NADP + 6-methyl-3-hydroxy-heptanoyl-ACP in the cytosol. 6-methyl-3-oxo-heptanoyl-ACP:NADP+ oxidoreductase (EC 1.1.1.0), encoded by MMHOAN_12175 or MMHOAN_12805.
- H2O + cellobiose 6-phoshate => D-Glucose + D-glucose-6-phosphate in the cytosol. 6-phospho-beta-D-glucosyl-(1->4)-D-glucose 6-phosphoglucohydrolase (EC 3.2.1.86), encoded by MMHOAN_02450 or MMHOAN_04350 or MMHOAN_05915 or MMHOAN_08160 or MMHOAN_09735 or MMHOAN_12125 or MMHOAN_12650 or MMHOAN_14390.
- ATP + NH3 + Undecaprenyl-diphospho-N-acetylmuramoyl--N-acetylglucosamine-L-ala-D-glu-meso-2-6-diaminopimeloyl-D-ala-D-ala => ADP + Phosphate + H+ + Undecaprenyl-diphospho-N-acetylmuramoyl-(N-acetylglucosamine)-L-alanyl-D-glutaminyl-meso-2,6-diaminopimeloyl-D-alanyl-D-alanine in the cytosol. Undecaprenyl-diphospho-N-acetylmuramoyl-(N-acetylglucosamine)- (EC 6.3.1.2), encoded by MMHOAN_02670.
- Undecaprenyl-diphospho-N-acetylmuramoyl--N-acetylglucosamine-L-ala-D-glu-meso-2-6-diaminopimeloyl-D-ala-D-ala + Peptidoglycan polymer (n-1 subunits) <=> Bactoprenyl diphosphate + Peptidoglycan polymer (n subunits) in the cytosol. Peptidoglycan subunit synthesis, encoded by MMHOAN_04690 or MMHOAN_06150.
- 0.400316 CTP + 0.645033 GTP + 0.432248 UTP + 0.524271 ATP => mRNA + 2.00187 PPi in the cytosol. mRNA synthesis, encoded by (MMHOAN_04735 or MMHOAN_06220) and MMHOAN_15385 and MMHOAN_12425 and MMHOAN_14045 and MMHOAN_09325 and (MMHOAN_05980 or MMHOAN_07095) and (MMHOAN_13185 or MMHOAN_13190).
- UDP-glucose + 1,2-Diisopentadecanoyl-sn-glycerol <=> UDP + Monoglucosyl-1,2 diisopentadecanoylglycerol in the cytosol. isopentadecanoyl-UDP-glucosyltransferase (monoglucosyl), encoded by MMHOAN_10790.
- UDP-glucose + Monoglucosyl-1,2 diisopentadecanoylglycerol <=> UDP + Diglucosyl-1,2 diisopentadecanoylglycerol in the cytosol. isopentadecanoyl-UDP-glucosyltransferase (diglucosyl), encoded by MMHOAN_10790.
- (R)-3-hydroxy-cis-myristol-7-eoyl-[acyl-carrier protein] <=> H2O + trans-3-cis-7-myristoleoyl-[acyl-carrier protein] in the cytosol. 3-hydroxyacyl-[acyl-carrier-protein] dehydratase (n-C14:1) (EC 4.2.1.61), encoded by MMHOAN_12790.
- NADPH + H+ + 8-methyl-3-oxo-decanoyl-ACP <=> NADP + 8-methyl-3-hydroxy-decanoyl-ACP in the cytosol. 8-methyl-3-oxo-decanoyl-ACP:NADP+ oxidoreductase (EC 1.1.1.0), encoded by MMHOAN_12175 or MMHOAN_12805.
- NADPH + H+ + 4-methyl-3-oxo-hexanoyl-ACP <=> NADP + 4-methyl-3-hydroxy-hexanoyl-ACP in the cytosol. 4-methyl-3-oxo-hexanoyl-ACP:NADP+ oxidoreductase (EC 1.1.1.0), encoded by MMHOAN_12175 or MMHOAN_12805.
- 4-methyl-3-hydroxy-hexanoyl-ACP <=> H2O + 4-methyl-trans-hex-2-enoyl-ACP in the cytosol. 4-methyl-3-hydroxy-hexanoyl-ACP hydro-lyase (EC 4.2.1.0), encoded by MMHOAN_12790.
- UDP-glucose + 1,2-Diacyl-sn-glycerol ditetradecanoyl <=> UDP + Monoglucosyl-1,2 dimyristoylglycerol in the cytosol. myristoyl-UDP-glucosyltransferase (monoglucosyl), encoded by MMHOAN_10790.
- UDP-glucose + Monoglucosyl-1,2 dimyristoylglycerol <=> UDP + Diglucosyl-1,2 dimyristoylglycerol in the cytosol. myristoyl-UDP-glucosyltransferase (diglucosyl), encoded by MMHOAN_10790.
- H2O2 + trdrd => 2 H2O + trdox in the cytosol. hydrogen peroxide reductase (thioredoxin) (EC 1.11.1.-), encoded by MMHOAN_13705.
- H2O + NAD + AIR <=> NADH + 2 Formate + 4 H+ + 4-Amino-5-phosphomethyl-2-methylpyrimidine in the cytosol. 4-amino-2-methyl-5-phosphomethylpyrimidine synthetase, encoded by MMHOAN_04820.
- ATP + 1,2-Diisotetradecanoyl-sn-glycerol <=> ADP + 1,2-diisotetradecanoyl-sn-glycerol 3-phosphate in the cytosol. isotetradecanoyl-Diacylglycerol kinase (EC 2.7.1.107), encoded by MMHOAN_10690 or MMHOAN_12335 or MMHOAN_12950.
- CTP + 1,2-diisotetradecanoyl-sn-glycerol 3-phosphate => PPi + H+ + CDP-1,2-diisotetradecanoylglycerol in the cytosol. isotetradecanoyl-phosphatidate cytidylyltransferase (EC 2.7.7.41), encoded by MMHOAN_04560.
- NADPH + H+ + 10-methyl-3-oxo-dodecanoyl-ACP <=> NADP + 10-methyl-3-hydroxy-dodecanoyl-ACP in the cytosol. 10-methyl-3-oxo-dodecanoyl-ACP:NADP+ oxidoreductase (EC 1.1.1.0), encoded by MMHOAN_12175 or MMHOAN_12805.
- 10-methyl-3-hydroxy-dodecanoyl-ACP <=> H2O + 10-methyl-trans-dodec-2-enoyl-ACP in the cytosol. 10-methyl-3-hydroxy-dodecanoyl-ACP hydro-lyase (EC 4.2.1.0), encoded by MMHOAN_12790.
- NADPH + H+ + 12-methyl-3-oxo-tridecanoyl-ACP <=> NADP + 12-methyl-3-hydroxy-tridecanoyl-ACP in the cytosol. 12-methyl-3-oxo-tridecanoyl-ACP:NADP+ oxidoreductase (EC 1.1.1.0), encoded by MMHOAN_12175 or MMHOAN_12805.
- ATP + PPi + H+ <=> ADP + Triphosphate in the cytosol. polyphosphate kinase (EC 2.7.4.1), encoded by MMHOAN_03780 or MMHOAN_09795.
- AMP + Triphosphate <=> ADP + PPi in the cytosol. adenylate kinase (Inorganic triphosphate), encoded by MMHOAN_12455.
- 2 ATP + Reduced-Flavoproteins + 2 Cbi(II) <=> 3 H+ + 2 Triphosphate + 2 Adenosyl cobinamide + Oxidized-Flavoproteins in the cytosol. [c0] (EC 2.5.1.17), encoded by MMHOAN_10455 or MMHOAN_11230.
- ATP + 1,2-Diacyl-sn-glycerol ditetradecanoyl => ADP + 1,2-ditetradecanoyl-sn-glycerol 3-phosphate in the cytosol. diacylglycerol kinase (n-C14:0) (EC 2.7.1.107), encoded by MMHOAN_10690 or MMHOAN_12335 or MMHOAN_12950.
- NADH + H+ + Acetol <=> NAD + (R)-1,2-Propanediol in the cytosol. aldose reductase (acetol), encoded by MMHOAN_01460 or MMHOAN_10305.
- ATP + 1,2-Diacyl-sn-glycerol dihexadec-9-enoyl => ADP + 1,2-dihexadec-9-enoyl-sn-glycerol 3-phosphate in the cytosol. diacylglycerol kinase (n-C16:1) (EC 2.7.1.107), encoded by MMHOAN_10690 or MMHOAN_12335 or MMHOAN_12950.
- CTP + 1,2-dihexadec-9-enoyl-sn-glycerol 3-phosphate => PPi + H+ + CDP-1,2-dihexadec-9-enoylglycerol in the cytosol. CDP-diacylglycerol synthetase (n-C16:1) (EC 2.7.7.41), encoded by MMHOAN_04560.
- NADP + Reduced coenzyme F420 <=> NADPH + 2 H+ + Coenzyme F420 in the cytosol. reduced coenzyme F420:NADP+ oxidoreductase (EC 1.5.1.40), encoded by MMHOAN_02530.
- Isopentenyldiphosphate + trans,trans,cis-Geranylgeranyl diphosphate => PPi + H+ + ditrans,dicis-Pentaprenyl diphosphate in the cytosol. trans,trans,cis-geranylgeranyl-diphosphate:isopentenyl-diphosphategeranylgeranylcistransferase (EC 2.5.1.-, 2.5.1.31), encoded by MMHOAN_04555.
- Isopentenyldiphosphate + ditrans,dicis-Pentaprenyl diphosphate => PPi + H+ + ditrans,tricis-Hexaprenyl diphosphate in the cytosol. ditrans,dicis-pentaprenyl-diphosphate:isopentenyl-diphosphatepentaprenylcistransferase (EC 2.5.1.-, 2.5.1.31), encoded by MMHOAN_04555.
- Isopentenyldiphosphate + ditrans,tricis-Hexaprenyl diphosphate => PPi + H+ + ditrans,tetracis-Heptaprenyl diphosphate in the cytosol. ditrans,tricis-hexaprenyl-diphosphate:isopentenyl-diphosphatehexaprenylcistransferase (EC 2.5.1.-, 2.5.1.31), encoded by MMHOAN_04555.
- Isopentenyldiphosphate + ditrans,tetracis-Heptaprenyl diphosphate => PPi + H+ + ditrans,pentacis-Octaprenyl diphosphate in the cytosol. ditrans,tetracis-heptaprenyl-diphosphate:isopentenyl-diphosphateheptaprenylcistransferase (EC 2.5.1.-, 2.5.1.31), encoded by MMHOAN_04555.
- Isopentenyldiphosphate + ditrans,pentacis-Octaprenyl diphosphate => PPi + H+ + ditrans,hexacis-Nonaprenyl diphosphate in the cytosol. ditrans,pentacis-octaprenyl-diphosphate:isopentenyl-diphosphateoctaprenylcistransferase (EC 2.5.1.-, 2.5.1.31), encoded by MMHOAN_04555.
- Isopentenyldiphosphate + ditrans,hexacis-Nonaprenyl diphosphate => PPi + H+ + all trans Decaprenyl diphosphate in the cytosol. ditrans,hexacis-nonaprenyl-diphosphate:isopentenyl-diphosphatenonaprenylcistransferase (EC 2.5.1.-, 2.5.1.31), encoded by MMHOAN_04555.
- Isopentenyldiphosphate + all trans Decaprenyl diphosphate => PPi + H+ + Bactoprenyl diphosphate in the cytosol. di-trans,poly-cis-decaprenyl-diphosphate:isopentenyl-diphosphate undecaprenylcistransferase (EC 2.5.1.-, 2.5.1.31), encoded by MMHOAN_04555.
- H2O + 5-Hydroxyisourate => CO2 + H+ + (R)-Allantoin in the cytosol. rxn04132, no gene assigned.
- H2O + ATP + H+ => NH3 + ITP in the cytosol. ATP aminohydrolase (EC 3.5.4.18), no gene assigned.
- H2O + 5-Hydroxyisourate => CO2 + H+ + Allantoin in the cytosol. rxn04133, no gene assigned.
- Enterobactin + fe3 <=> Fe-enterochlin in the extracellular. enterobactin Fe(III) binding (spontaneous), no gene assigned.
- H2O + Cystathionine => L-Serine + Homocysteine in the cytosol. L-Serine hydro-lyase (adding homocysteine) (EC 4.2.1.22), no gene assigned.
- NADH + H+ + 2-C-methyl-D-erythritol2-4-cyclodiphosphate => H2O + NAD + 1-Hydroxy-2-methyl-2-butenyl 4-diphosphate in the cytosol. 2C-methyl-D-erythritol 2,4 cyclodiphosphate dehydratase, no gene assigned.
- NADH + H+ + 2-(sulfomethyl)thiazolidine-4-carboxylic acid => NAD + sulfoethylcysteine in the cytosol. sulfoethylcysteine synthase, no gene assigned.
- Homoisocitrate + NAD => Oxaloglutarate + NADH + H+ in the cytosol. (1R,2S)-1-hydroxybutane-1,2,4-tricarboxylate:NAD+ oxidoreductase (decarboxylating) (EC 1.1.1.155, 1.1.1.87), no gene assigned.
- H+ + Oxaloglutarate => CO2 + 2-Oxoadipate in the cytosol. (1R,2S)-1-hydroxybutane-1,2,4-tricarboxylate:NAD+ oxidoreductase (decarboxylating) (EC 1.1.1.87), no gene assigned.
- H2O + 2 NADP + p-hydroxyphenylpyruvate + 4--1-D-Ribitylamino-5-aminouracil => 7,8-didemethyl-8-hydroxy-5-deazariboflavin + 2 NADPH + NH3 + 2 H+ + Oxalate in the cytosol. 7,8-didemethyl-8-hydroxy-5-deazariboflavin synthetase, no gene assigned.
- H2O + NAD + Glyoxalate <=> NADH + 2 H+ + Oxalate in the cytosol. aldehyde dehydrogenase (glyoxylate, NAD), encoded by MMHOAN_00910 or MMHOAN_13425.
- NAD + (-)threo-iso(homo)3citrate => 2-oxooctanedioic acid + NADH + CO2 in the cytosol. threo-iso(homo)3citrate dehydrogenase, no gene assigned.
- H+ + 2-oxooctanedioic acid => CO2 + 7-oxoheptanoic acid in the cytosol. alpha-ketosubmerate decarboxylase, no gene assigned.
- H2O + ATP + CO2 + AIR => ADP + Phosphate + 2 H+ + 5'-Phosphoribosyl-4-carboxy-5-aminoimidazole in the cytosol. phosphoribosylaminoimidazole carboxylase (ATP-dependent), no gene assigned.
- GTP + L-Lactate => GDP + H+ + 2-phospho-L-lactate in the cytosol. 2-phospho-L-lactate synthase, no gene assigned.
- 2-phospho-L-lactate + GTP => lactyl-(2)-diphospho-(5')-guanosine + PPi in the cytosol. LPPG synthetase, no gene assigned.
- 2 H+ + 2 Cytochrome c2+ + Tetrathionate => 2 Cytochrome c3+ + 2 H2S2O3 in the cytosol. Thiosulfate:ferricytochrome-c oxidoreductase (EC 1.8.2.2), no gene assigned.
- H2S2O3 + O-Acetyl-L-serine + trdrd => Acetate + H+ + Sulfite + L-Cysteine + trdox in the cytosol. O3-acetyl-L-serine:thiosulfate 2-amino-2-carboxyethyltransferase (reducing, L-cysteine-forming) (EC 2.5.1.47, 2.5.1.49), encoded by MMHOAN_05855.
- NAD + (-)threo-iso(homo)2citrate => NADH + CO2 + 2-oxoheptanedioic acid in the cytosol. threo-iso(homo)2citrate dehydrogenase, no gene assigned.
- 2-oxoheptanedioic acid + H2O + Acetyl-CoA => (R)-(homo)3citrate + CoA + H+ in the cytosol. alpha-ketopimelate:CoA ligase, no gene assigned.
- ATP + H2CO3 + Holo-[carboxylase] => ADP + Phosphate + H+ + Carboxybiotin-carboxyl-carrier protein in the cytosol. biotin-carboxyl-carrier-protein:carbon-dioxide ligase (ADP-forming) (EC 6.3.4.14), encoded by MMHOAN_01345 and MMHOAN_12785 and MMHOAN_12795.
- Acetyl-CoA + Carboxybiotin-carboxyl-carrier protein => Malonyl-CoA + Holo-[carboxylase] in the cytosol. Acetyl-CoA:carbon-dioxide ligase (ADP-forming) (EC 6.4.1.2), encoded by (MMHOAN_08655 or MMHOAN_12780) and MMHOAN_08655.
- NADH + H+ + Menaquinone 8 => NAD + Menaquinol 8 in the cytosol. NADH dehydrogenase (menaquinone-8 & 0 protons) (EC 1.6.5.3), encoded by MMHOAN_14560.
- Fumarate + Menaquinol 8 <=> Succinate + Menaquinone 8 in the cytosol. fumarate reductase (EC 1.3.99.1), encoded by MMHOAN_11485 and MMHOAN_11490.
- Fumarate + 2-Demethylmenaquinol 8 <=> Succinate + 2-Demethylmenaquinone 8 in the cytosol. fumarate reductase (EC 1.3.99.1), encoded by MMHOAN_11485 and MMHOAN_11490.
- NADH + H+ + 2-Demethylmenaquinone 8 => NAD + 2-Demethylmenaquinol 8 in the cytosol. quinone reductase (EC 1.6.5.2, 1.6.5.3), encoded by MMHOAN_14560.
- S-Dihydroorotate + Menaquinone 8 => Orotate + Menaquinol 8 in the cytosol. dihydroorotic acid (menaquinone-8) (EC 1.3.3.1), encoded by MMHOAN_12100.
- L-Lactate + Menaquinone 8 => Pyruvate + Menaquinol 8 in the cytosol. L-Lactate dehydrogenase (menaquinone) (EC 1.1.2.3), encoded by MMHOAN_06130 or MMHOAN_08540 or MMHOAN_13840 or MMHOAN_06130.
- Glycolate + Menaquinone 8 => Glyoxalate + Menaquinol 8 in the cytosol. Glycolate oxidase, no gene assigned.
- NH3 + Glyoxalate => H2O + Iminoglycine in the cytosol. RXN-13329, no gene assigned.